cob(II)yrinate a,c-diamide biosynthesis I (early cobalt insertion) in an organism or community that the file does not name
Subsystem of ecoli_k12_genome (kshitijtandon/fisabio-gapseq-workshop), a genome-scale metabolic model of an organism or community that the file does not name. It holds 4 reactions and 1 gene.

- 2 S-Adenosyl-L-methionine + UroporphyrinogenIII ⇌ H+ + 2 S-Adenosyl-homocysteine + Precorrin 2 in the cytosol. S-Adenosyl-L-methionine:uroporphyrin-III C-methyltransferase (EC 2.1.1.107), encoded by NP_417827.1. KEGG R03194; MetaNetX MNXR105137.
- S-Adenosyl-L-methionine + UroporphyrinogenIII ⇌ H+ + S-Adenosyl-homocysteine + Precorrin 1 in the cytosol. S-adenosyl-L-methionine:uroporphyrinogen-III C-methyltransferase (EC 2.1.1.107), encoded by NP_417827.1. KEGG R07237; MetaNetX MNXR110922.
- S-Adenosyl-L-methionine + Precorrin 1 ⇌ S-Adenosyl-homocysteine + Precorrin 2 in the cytosol. S-adenosyl-L-methionine:precorrin-1 C-methyltransferase (EC 2.1.1.107), encoded by NP_417827.1. KEGG R07238; MetaNetX MNXR110923.
- NAD + Precorrin 2 → 2 H+ + NADH + Sirohydrochlorin in the cytosol. S-Adenosyl-L-methionine:uroporphyrin-III C-methyltransferase (EC 1.3.1.76), encoded by NP_417827.1. KEGG R03947; MetaNetX MNXR104373.